# 2-Oxocarboxylic acid metabolism - Enterobacter sp. FY-07
KEGG pathway enf01210
Organism: Enterobacter sp. FY-07 (Prokaryotes > Bacteria > Enterobacteria > Enterobacter)
Projected from a reference pathway through KEGG orthologs, so not all of it need apply to this organism.
Class: Pathway map

2-Oxocarboxylic acids, also called 2-oxo acids and alpha-keto acids, are the most elementary set of metabolites that includes pyruvate (2-oxopropanoate), 2-oxobutanoate, oxaloacetate (2-oxosuccinate) and 2-oxoglutarate. This diagram illustrates the architecture of chain extension and modification reaction modules for 2-oxocarboxylic acids. The chain extension module RM001 is a tricarboxylic pathway where acetyl-CoA derived carbon is used to extend the chain length by one. The chain modification modules RM002 (including RM032) and RM033, together with a reductive amination step (RC00006 or RC00036), generate basic and branched-chain amino acids, respectively. The modification module RM030 is used in the biosynthesis of glucosinolates, a class of plant secondary metabolites, for conversion to oxime followed by addition of thio-glucose moiety. Furthermore, the chain extension from 2-oxoadipate to 2-oxosuberate is followed by coenzyme B biosynthesis in methonogenic archaea.

## Valine/isoleucine biosynthesis, pyruvate => valine / 2-oxobutanoate => isoleucine (module M00019, complete in this genome)
1) Pyruvate => (S)-2-Acetolactate. (S)-2-Acetolactate + CO2 <=> 2 Pyruvate (R00226, EC 2.2.1.6). Catalysed by acetolactate synthase I/II/III large subunit: AKI40_0023, AKI40_0779, ilvI (AKI40_4204), ilvG (AKI40_4818); acetolactate synthase I/III small subunit: AKI40_0024, ilvH (AKI40_4203); acetolactate synthase II small subunit: AKI40_4817.
2) (S)-2-Acetolactate <=> 3-Hydroxy-3-methyl-2-oxobutanoic acid (R05071, EC 1.1.1.86). Catalysed by ketol-acid reductoisomerase: ilvC (AKI40_4812).
3) 3-Hydroxy-3-methyl-2-oxobutanoic acid => (R)-2,3-Dihydroxy-3-methylbutanoate. (R)-2,3-Dihydroxy-3-methylbutanoate + NADP+ <=> 3-Hydroxy-3-methyl-2-oxobutanoic acid + NADPH + H+ (R04440, EC 1.1.1.86). Catalysed by ketol-acid reductoisomerase: ilvC.
  Alternative to steps 2-3: (S)-2-Acetolactate => (R)-2,3-Dihydroxy-3-methylbutanoate. (R)-2,3-Dihydroxy-3-methylbutanoate + NADP+ <=> (S)-2-Acetolactate + NADPH + H+ (R04439, EC 1.1.1.86). Catalysed by ketol-acid reductoisomerase: ilvC.
4) (R)-2,3-Dihydroxy-3-methylbutanoate => 3-Methyl-2-oxobutanoic acid. (R)-2,3-Dihydroxy-3-methylbutanoate <=> 3-Methyl-2-oxobutanoic acid + H2O (R04441, EC 4.2.1.9). Catalysed by dihydroxy-acid dehydratase: AKI40_4815.
5) 3-Methyl-2-oxobutanoic acid <=> L-Valine. L-Valine + 2-Oxoglutarate <=> 3-Methyl-2-oxobutanoic acid + L-Glutamate (R01214, EC 2.6.1.42). Catalysed by branched-chain amino acid aminotransferase: ilvE (AKI40_4816).
6) New starting compound: 2-Oxobutanoate => (S)-2-Aceto-2-hydroxybutanoate. Pyruvate + 2-Oxobutanoate <=> (S)-2-Aceto-2-hydroxybutanoate + CO2 (R08648, EC 2.2.1.6). Catalysed by acetolactate synthase I/II/III large subunit: AKI40_0023, AKI40_0779, ilvI, ilvG; acetolactate synthase I/III small subunit: AKI40_0024, ilvH; acetolactate synthase II small subunit: AKI40_4817.
7) (S)-2-Aceto-2-hydroxybutanoate <=> (R)-3-Hydroxy-3-methyl-2-oxopentanoate (R05069, EC 1.1.1.86). Catalysed by ketol-acid reductoisomerase: ilvC.
8) (R)-3-Hydroxy-3-methyl-2-oxopentanoate => (R)-2,3-Dihydroxy-3-methylpentanoate. (R)-2,3-Dihydroxy-3-methylpentanoate + NADP+ <=> (R)-3-Hydroxy-3-methyl-2-oxopentanoate + NADPH + H+ (R05068, EC 1.1.1.86). Catalysed by ketol-acid reductoisomerase: ilvC.
9) (R)-2,3-Dihydroxy-3-methylpentanoate => (S)-3-Methyl-2-oxopentanoic acid. (R)-2,3-Dihydroxy-3-methylpentanoate <=> (S)-3-Methyl-2-oxopentanoic acid + H2O (R05070, EC 4.2.1.9). Catalysed by dihydroxy-acid dehydratase: AKI40_4815.
10) (S)-3-Methyl-2-oxopentanoic acid <=> L-Isoleucine. L-Isoleucine + 2-Oxoglutarate <=> (S)-3-Methyl-2-oxopentanoic acid + L-Glutamate (R02199, EC 2.6.1.42). Catalysed by branched-chain amino acid aminotransferase: ilvE.

## Citrate cycle, first carbon oxidation, oxaloacetate => 2-oxoglutarate (module M00010, complete in this genome)
1) Oxaloacetate + Acetyl-CoA => Citrate. Citrate + CoA <=> Acetyl-CoA + H2O + Oxaloacetate (R00351, EC 2.3.3.1). Catalysed by citrate synthase: gltA (AKI40_2176).
2) Citrate => Isocitrate. Citrate <=> cis-Aconitate + H2O (R01325, EC 4.2.1.3). Catalysed by aconitate hydratase: AKI40_3315; aconitate hydratase 2 / 2-methylisocitrate dehydratase: AKI40_4162. Then: Isocitrate <=> cis-Aconitate + H2O (R01900, EC 4.2.1.3). Catalysed by aconitate hydratase: AKI40_3315; aconitate hydratase 2 / 2-methylisocitrate dehydratase: AKI40_4162. Alternatively: Citrate <=> Isocitrate (R01324, EC 4.2.1.3). Catalysed by aconitate hydratase: AKI40_3315; aconitate hydratase 2 / 2-methylisocitrate dehydratase: AKI40_4162.
3) Isocitrate => 2-Oxoglutarate. Isocitrate + NADP+ <=> Oxalosuccinate + NADPH + H+ (R01899, EC 1.1.1.42). Catalysed by isocitrate dehydrogenase: AKI40_2659. Then: Oxalosuccinate <=> 2-Oxoglutarate + CO2 (R00268, EC 1.1.1.42). Catalysed by isocitrate dehydrogenase: AKI40_2659. Alternatively: Isocitrate + NADP+ <=> 2-Oxoglutarate + CO2 + NADPH + H+ (R00267, EC 1.1.1.42). Catalysed by isocitrate dehydrogenase: AKI40_2659.

## Ornithine biosynthesis, glutamate => ornithine (module M00028, complete in this genome)
1) L-Glutamate => N-Acetyl-L-glutamate. Acetyl-CoA + L-Glutamate <=> CoA + N-Acetyl-L-glutamate (R00259, EC 2.3.1.1). Catalysed by amino-acid N-acetyltransferase: AKI40_0946.
2) N-Acetyl-L-glutamate => N-Acetyl-L-glutamate 5-phosphate. ATP + N-Acetyl-L-glutamate <=> ADP + N-Acetyl-L-glutamate 5-phosphate (R02649, EC 2.7.2.8). Catalysed by acetylglutamate kinase: AKI40_3667, AKI40_4833.
3) N-Acetyl-L-glutamate 5-phosphate => N-Acetyl-L-glutamate 5-semialdehyde. N-Acetyl-L-glutamate 5-semialdehyde + Orthophosphate + NADP+ <=> N-Acetyl-L-glutamate 5-phosphate + NADPH + H+ (R03443, EC 1.2.1.38). Catalysed by N-acetyl-gamma-glutamyl-phosphate reductase: argC (AKI40_4834).
4) N-Acetyl-L-glutamate 5-semialdehyde => N-Acetylornithine. N-Acetylornithine + 2-Oxoglutarate <=> N-Acetyl-L-glutamate 5-semialdehyde + L-Glutamate (R02283, EC 2.6.1.11). Catalysed by acetylornithine/N-succinyldiaminopimelate aminotransferase: AKI40_0427.
5) N-Acetylornithine => L-Ornithine. N-Acetylornithine + H2O <=> Acetate + L-Ornithine (R00669, EC 3.5.1.16). Catalysed by acetylornithine deacetylase: AKI40_3667, argE (AKI40_4835).

## Leucine biosynthesis, 2-oxoisovalerate => 2-oxoisocaproate (module M00432, complete in this genome)
1) 3-Methyl-2-oxobutanoic acid + Acetyl-CoA => alpha-Isopropylmalate. alpha-Isopropylmalate + CoA <=> Acetyl-CoA + 3-Methyl-2-oxobutanoic acid + H2O (R01213, EC 2.3.3.13). Catalysed by 2-isopropylmalate synthase: leua3 (AKI40_2087), AKI40_4209.
2) alpha-Isopropylmalate => (2R,3S)-3-Isopropylmalate. alpha-Isopropylmalate <=> 2-Isopropylmaleate + H2O (R03968, EC 4.2.1.33). Catalysed by 3-isopropylmalate/(R)-2-methylmalate dehydratase large subunit: AKI40_4211; 3-isopropylmalate/(R)-2-methylmalate dehydratase small subunit: leuD (AKI40_4212). Then: (2R,3S)-3-Isopropylmalate <=> 2-Isopropylmaleate + H2O (R04001, EC 4.2.1.33). Catalysed by 3-isopropylmalate/(R)-2-methylmalate dehydratase large subunit: AKI40_4211; 3-isopropylmalate/(R)-2-methylmalate dehydratase small subunit: leuD.
3) (2R,3S)-3-Isopropylmalate => 4-Methyl-2-oxopentanoate. (2R,3S)-3-Isopropylmalate + NAD+ <=> (2S)-2-Isopropyl-3-oxosuccinate + NADH + H+ (R04426, EC 1.1.1.85). Catalysed by 3-isopropylmalate dehydrogenase: AKI40_4210. Then: 4-Methyl-2-oxopentanoate + CO2 <=> (2S)-2-Isopropyl-3-oxosuccinate (R01652). Non-enzymatic.

## Pyruvate oxidation, pyruvate => acetyl-CoA (module M00307, complete in this genome)
1) Pyruvate + Thiamin diphosphate => 2-(alpha-Hydroxyethyl)thiamine diphosphate. Pyruvate + Thiamin diphosphate <=> 2-(alpha-Hydroxyethyl)thiamine diphosphate + CO2 (R00014, EC 1.2.4.1, 2.2.1.6). Catalysed by pyruvate dehydrogenase E1 component: aceE (AKI40_4166); acetolactate synthase I/II/III large subunit: AKI40_0023, AKI40_0779, ilvI, ilvG; acetolactate synthase I/III small subunit: AKI40_0024, ilvH; acetolactate synthase II small subunit: AKI40_4817.
2) 2-(alpha-Hydroxyethyl)thiamine diphosphate + Enzyme N6-(lipoyl)lysine <=> [Dihydrolipoyllysine-residue acetyltransferase] S-acetyldihydrolipoyllysine + Thiamin diphosphate (R03270, EC 1.2.4.1). Catalysed by pyruvate dehydrogenase E1 component: aceE.
3) [Dihydrolipoyllysine-residue acetyltransferase] S-acetyldihydrolipoyllysine => Acetyl-CoA + Enzyme N6-(dihydrolipoyl)lysine. Acetyl-CoA + Enzyme N6-(dihydrolipoyl)lysine <=> CoA + [Dihydrolipoyllysine-residue acetyltransferase] S-acetyldihydrolipoyllysine (R02569, EC 2.3.1.12). Catalysed by pyruvate dehydrogenase E2 component (dihydrolipoyllysine-residue acetyltransferase): aceF (AKI40_4165).
  Alternative to steps 1-3: Pyruvate => Acetyl-CoA. Pyruvate + CoA + NAD+ <=> Acetyl-CoA + CO2 + NADH + H+ (R00209, EC 1.2.1.104). Catalysed by pyruvate dehydrogenase E1 component: aceE; dihydrolipoyl dehydrogenase: AKI40_4164; pyruvate dehydrogenase E2 component (dihydrolipoyllysine-residue acetyltransferase): aceF. Alternatively: 2 Reduced ferredoxin + Acetyl-CoA + CO2 + 2 H+ <=> 2 Oxidized ferredoxin + Pyruvate + CoA (R01196, EC 1.2.7.1). Catalysed by pyruvate-ferredoxin/flavodoxin oxidoreductase: AKI40_3047, AKI40_3274. Alternatively: Pyruvate + CoA + Oxidized flavodoxin <=> Acetyl-CoA + CO2 + Reduced flavodoxin (R10866, EC 1.2.8.1). Catalysed by pyruvate-ferredoxin/flavodoxin oxidoreductase: AKI40_3047, AKI40_3274.
4) Enzyme N6-(dihydrolipoyl)lysine => Enzyme N6-(lipoyl)lysine. Enzyme N6-(dihydrolipoyl)lysine + NAD+ <=> Enzyme N6-(lipoyl)lysine + NADH + H+ (R07618, EC 1.8.1.4). Catalysed by dihydrolipoyl dehydrogenase: AKI40_4164.

## Ectoine biosynthesis, aspartate => ectoine (module M00033, partly present)
1) L-Aspartate => 4-Phospho-L-aspartate. ATP + L-Aspartate <=> ADP + 4-Phospho-L-aspartate (R00480, EC 2.7.2.4). Catalysed by aspartate kinase: AKI40_3066, AKI40_4683.
2) 4-Phospho-L-aspartate => L-Aspartate 4-semialdehyde. L-Aspartate 4-semialdehyde + Orthophosphate + NADP+ <=> 4-Phospho-L-aspartate + NADPH + H+ (R02291, EC 1.2.1.11). Catalysed by aspartate-semialdehyde dehydrogenase: AKI40_0375.
3) L-Aspartate 4-semialdehyde => L-2,4-Diaminobutanoate. L-Glutamate + L-Aspartate 4-semialdehyde <=> 2-Oxoglutarate + L-2,4-Diaminobutanoate (R06977, EC 2.6.1.76). Catalysed by diaminobutyrate-2-oxoglutarate transaminase: AKI40_3067.
4) L-2,4-Diaminobutanoate => N(gamma)-Acetyldiaminobutyrate. Reaction R06978. No gene is listed for this step.
5) N(gamma)-Acetyldiaminobutyrate => Ectoine. Reaction R06979. No gene is listed for this step.

## Isoleucine biosynthesis, pyruvate => 2-oxobutanoate (module M00535, partly present)
1) Pyruvate => (R)-2-Methylmalate. Reaction R07399. No gene is listed for this step.
2) (R)-2-Methylmalate => 2-Methylmaleate. (R)-2-Methylmalate <=> 2-Methylmaleate + H2O (R03896, EC 4.2.1.35). Catalysed by 3-isopropylmalate/(R)-2-methylmalate dehydratase large subunit: AKI40_4211; 3-isopropylmalate/(R)-2-methylmalate dehydratase small subunit: leuD.
3) 2-Methylmaleate => D-erythro-3-Methylmalate. 2-Methylmaleate + H2O <=> D-erythro-3-Methylmalate (R03898, EC 4.2.1.35). Catalysed by 3-isopropylmalate/(R)-2-methylmalate dehydratase large subunit: AKI40_4211; 3-isopropylmalate/(R)-2-methylmalate dehydratase small subunit: leuD.
4) D-erythro-3-Methylmalate => 2-Oxobutanoate. 2-Oxobutanoate + CO2 + NADH + H+ <=> D-erythro-3-Methylmalate + NAD+ (R00994, EC 1.1.1.85). Catalysed by 3-isopropylmalate dehydrogenase: AKI40_4210.

## Further reactions
  L-2-Aminoadipate => LysW-gamma-L-alpha-aminoadipate. L-2-Aminoadipate + alpha-Aminoadipate carrier protein LysW + ATP <=> LysW-gamma-L-alpha-aminoadipate + ADP + Orthophosphate (R09775, EC 6.3.2.43). Catalysed by [lysine-biosynthesis-protein LysW]---L-2-aminoadipate ligase: rimK (AKI40_3663).
  LysW-gamma-L-alpha-aminoadipyl 6-phosphate => LysW-gamma-L-alpha-aminoadipate 6-semialdehyde. LysW-gamma-L-alpha-aminoadipyl 6-phosphate + NADPH + H+ <=> LysW-gamma-L-alpha-aminoadipate 6-semialdehyde + NADP+ + Orthophosphate (R09777, EC 1.2.1.103). Catalysed by [amino group carrier protein]-6-phospho-L-2-aminoadipate/5-phospho-L-glutamate reductase: argC1 (AKI40_3666).
  LysW-L-glutamyl 5-phosphate => LysW-L-glutamate 5-semialdehyde. LysW-L-glutamyl 5-phosphate + NADPH + H+ <=> LysW-L-glutamate 5-semialdehyde + NADP+ + Orthophosphate (R10931, EC 1.2.1.106). Catalysed by [amino group carrier protein]-6-phospho-L-2-aminoadipate/5-phospho-L-glutamate reductase: argC1.
  2-Oxoglutarate <=> L-Glutamate. L-Alanine + 2-Oxoglutarate <=> Pyruvate + L-Glutamate (R00258, EC 2.6.1.2). Catalysed by alanine-synthesizing transaminase: AKI40_1571.
  Links 2-Oxoglutarate + L-Phenylalanine and L-Glutamate + Phenylpyruvate. L-Phenylalanine + 2-Oxoglutarate <=> Phenylpyruvate + L-Glutamate (R00694, EC 2.6.1.1). Catalysed by aspartate aminotransferase: AKI40_2414.
  Links 2-Oxoglutarate + L-Tyrosine and L-Glutamate + 3-(4-Hydroxyphenyl)pyruvate. L-Tyrosine + 2-Oxoglutarate <=> 3-(4-Hydroxyphenyl)pyruvate + L-Glutamate (R00734, EC 2.6.1.1). Catalysed by aspartate aminotransferase: AKI40_2414.
  2-Oxoglutarate => Succinyl-CoA. 2-Oxoglutarate + CoA + NAD+ <=> Succinyl-CoA + CO2 + NADH + H+ (R08549, EC 1.2.1.105). Catalysed by 2-oxoglutarate dehydrogenase E1 component: sucA (AKI40_2181); dihydrolipoyl dehydrogenase: AKI40_4164; 2-oxoglutarate dehydrogenase E2 component (dihydrolipoamide succinyltransferase): AKI40_2182.
  2-Oxoadipate => Glutaryl-CoA. 2-Oxoadipate + CoA + NAD+ <=> Glutaryl-CoA + CO2 + NADH + H+ (R01933, EC 1.2.1.-). Catalysed by dihydrolipoyl dehydrogenase: AKI40_4164; 2-oxoglutarate dehydrogenase E2 component (dihydrolipoamide succinyltransferase): AKI40_2182.
  2-Oxoadipate <=> L-2-Aminoadipate. L-2-Aminoadipate + 2-Oxoglutarate <=> 2-Oxoadipate + L-Glutamate (R01939, EC 2.6.1.39). Catalysed by 2-aminoadipate transaminase: AKI40_3409.
  (S)-2-Acetolactate => (R)-Acetoin. (S)-2-Acetolactate <=> (R)-Acetoin + CO2 (R02948, EC 4.1.1.5). Catalysed by acetolactate decarboxylase: AKI40_0778.
  3-Methyl-2-oxobutanoic acid => 2-Methylpropanoyl-CoA. 3-Methyl-2-oxobutanoic acid + CoA + NAD+ <=> 2-Methylpropanoyl-CoA + CO2 + NADH + H+ (R01210, EC 1.2.1.25). Catalysed by dihydrolipoyl dehydrogenase: AKI40_4164.
  2-Oxobutanoate <=> (S)-2-Aminobutanoate. (S)-2-Aminobutanoate + 2-Oxoglutarate <=> 2-Oxobutanoate + L-Glutamate (R10991, EC 2.6.1.42). Catalysed by branched-chain amino acid aminotransferase: ilvE.
  (S)-3-Methyl-2-oxopentanoic acid => (S)-2-Methylbutanoyl-CoA. (S)-3-Methyl-2-oxopentanoic acid + CoA + NAD+ <=> (S)-2-Methylbutanoyl-CoA + CO2 + NADH + H+ (R03171, EC 1.2.1.25). Catalysed by dihydrolipoyl dehydrogenase: AKI40_4164.
  Oxaloacetate <=> L-Aspartate. L-Aspartate + 2-Oxoglutarate <=> Oxaloacetate + L-Glutamate (R00355, EC 2.6.1.1). Catalysed by aspartate aminotransferase: AKI40_2414.
  alpha-Isopropylmalate => (2R,3S)-3-Isopropylmalate. (2R,3S)-3-Isopropylmalate <=> alpha-Isopropylmalate (R10170, EC 4.2.1.33). Catalysed by 3-isopropylmalate/(R)-2-methylmalate dehydratase large subunit: AKI40_4211; 3-isopropylmalate/(R)-2-methylmalate dehydratase small subunit: leuD.
  (2R,3S)-3-Isopropylmalate => 4-Methyl-2-oxopentanoate. (2R,3S)-3-Isopropylmalate + NAD+ <=> 4-Methyl-2-oxopentanoate + CO2 + NADH + H+ (R10052, EC 1.1.1.85). Catalysed by 3-isopropylmalate dehydrogenase: AKI40_4210.
  4-Methyl-2-oxopentanoate <=> L-Leucine. L-Leucine + 2-Oxoglutarate <=> 4-Methyl-2-oxopentanoate + L-Glutamate (R01090, EC 2.6.1.42). Catalysed by branched-chain amino acid aminotransferase: ilvE.
  4-Methyl-2-oxopentanoate => 3-Methylbutanoyl-CoA. 4-Methyl-2-oxopentanoate + CoA + NAD+ <=> 3-Methylbutanoyl-CoA + CO2 + NADH + H+ (R01651, EC 1.2.1.25). Catalysed by dihydrolipoyl dehydrogenase: AKI40_4164.
  L-Alanine <=> Pyruvate. L-Alanine + Glyoxylate <=> Pyruvate + Glycine (R00369, EC 2.6.1.-). Catalysed by 2-aminoadipate transaminase: AKI40_3409.
  2-(2'-Methylthio)ethylmalic acid <=> 3-(2'-Methylthio)ethylmalic acid (R08620, EC 4.2.1.170). Catalysed by 3-isopropylmalate/(R)-2-methylmalate dehydratase large subunit: AKI40_4211.
  Links 2-Oxo-5-methylthiopentanoic acid and Homomethionine. 2-Oxo-5-methylthiopentanoic acid + L-Amino acid <=> Homomethionine + 2-Oxo acid (R08622, EC 2.6.1.-). Catalysed by branched-chain amino acid aminotransferase: ilvE.
  2-(3'-Methylthio)propylmalic acid <=> 3-(3'-Methylthio)propylmalic acid (R08624, EC 4.2.1.170). Catalysed by 3-isopropylmalate/(R)-2-methylmalate dehydratase large subunit: AKI40_4211.
  Links 2-Oxo-6-methylthiohexanoic acid and Dihomomethionine. 2-Oxo-6-methylthiohexanoic acid + L-Amino acid <=> Dihomomethionine + 2-Oxo acid (R08626, EC 2.6.1.-). Catalysed by branched-chain amino acid aminotransferase: ilvE.
  2-(4'-Methylthio)butylmalic acid <=> 3-(4'-Methylthio)butylmalic acid (R08628, EC 4.2.1.170). Catalysed by 3-isopropylmalate/(R)-2-methylmalate dehydratase large subunit: AKI40_4211.
  2-(5'-Methylthio)pentylmalic acid <=> 3-(5'-Methylthio)pentylmalic acid (R08634, EC 4.2.1.170). Catalysed by 3-isopropylmalate/(R)-2-methylmalate dehydratase large subunit: AKI40_4211.
  2-(6'-Methylthio)hexylmalic acid <=> 3-(6'-Methylthio)hexylmalic acid (R08641, EC 4.2.1.170). Catalysed by 3-isopropylmalate/(R)-2-methylmalate dehydratase large subunit: AKI40_4211.
  2-(7'-Methylthio)heptylmalic acid <=> 3-(7'-Methylthio)heptylmalic acid (R08645, EC 4.2.1.170). Catalysed by 3-isopropylmalate/(R)-2-methylmalate dehydratase large subunit: AKI40_4211.

## Modules complete in this genome
  Valine/isoleucine biosynthesis, pyruvate => valine / 2-oxobutanoate => isoleucine (M00019)
  Ornithine biosynthesis, glutamate => ornithine (M00028)
  Citrate cycle, first carbon oxidation, oxaloacetate => 2-oxoglutarate (M00010)
  Citrate cycle, second carbon oxidation, 2-oxoglutarate => oxaloacetate (M00011)
  Leucine biosynthesis, 2-oxoisovalerate => 2-oxoisocaproate (M00432)
  Pyruvate oxidation, pyruvate => acetyl-CoA (M00307)

## Related pathways
  Citrate cycle (TCA cycle); Arginine biosynthesis; Alanine, aspartate and glutamate metabolism; Glycine, serine and threonine metabolism; Cysteine and methionine metabolism; Valine, leucine and isoleucine biosynthesis; Lysine biosynthesis; Lysine degradation; Pyruvate metabolism; Propanoate metabolism; Methane metabolism
